AGORA2 Salmonella enterica subsp enterica serovar Agona str 57 A 08: Miscellaneous
Organism: Salmonella enterica subsp enterica serovar Agona str 57 A 08
17 reactions and 26 genes.

1. ADP:alpha-D-aldose-1-phosphate adenylyltransferase (AAPAT)
   ADP + beta-L-Aldose 1-phosphate ⇌ ADP-aldose + phosphate  (cytosol)
   Genes: WP_001092269.1

2. Amide hydrolase (AMDH)
   Amide + H2O ⇌ R total + Ammonium  (cytosol)
   Genes: WP_006894334.1 or SA57_RS16430

3. cyclic 2,3-diphosphoglycerate synthase (CSDPGS)
   2,3-bisphosphonato-D-glycerate(5-) + ATP + H+ ⇌ ADP + Cyclic 2,3-bisphospho-D-glycerate + phosphate  (cytosol)
   Genes: SA57_RS03440 or WP_001219244.1

4. D-Glyceraldehyde 3-phosphate phosphatase (GLYALDPP)
   L-arginine + Glyceraldehyde 3-phosphate ⇌ H+ + L-N2-(2-Carboxyethyl)arginine + phosphate  (cytosol)
   Genes: WP_006891364.1 or SA57_RS02940

5. Carboxylic Acid Dissociation (H2CO3D), EC 4.2.1.1
   CO2 + H2O ⇌ H+ + Bicarbonate  (cytosol)
   Genes: SA57_RS14310 or WP_000651591.1

6. Peptidylproline Cis-Trans-Isomerase (HMR_9492), EC 5.2.1.8
   Peptidylproline-(Omega=0) ⇌ Peptidylproline-(Omega=180)  (cytosol)
   Genes: WP_006891904.1 or WP_000969432.1

7. S-Adenosyl-L-Methionine:tRNA Guanine N7-Methyltransferase; (HMR_9520), EC 2.1.1.33
   tRNA-Containing-N7-Methylguanine + S-Adenosyl-L-homocysteine + H+ ⇌ tRNA-Guanine + S-Adenosyl-L-methionine  (cytosol)
   Genes: WP_006493490.1

8. Aminoacyl-tRNA Aminoacylhydrolase (HMR_9522), EC 3.1.1.29
   N-Substituted-Aminoacyl-tRNA + H2O → N-Substituted-Amino-Acid + tRNA  (cytosol)
   Genes: SA57_RS10135

9. 2-Oxo-acid carboxy-lyase (OACL)
   2-Oxocarboxylate + H+ ⇌ Aldehyde + CO2  (cytosol)
   Genes: SA57_RS02050

10. primary_alcohol:NAD+ oxidoreductase (POHNADOR)
   Primary alcohol + NAD+ ⇌ Aldehyde + H+ + NADH  (cytosol)
   Genes: SA57_RS15310 or SA57_RS00100 or WP_000864936.1

11. alcohol:NAD+ oxidoreductase (OHNADOR)
   2-Hydroxymethylnaphthalene + NAD+ ⇌ 2-Naphthaldehyde + H+ + NADH  (cytosol)
   Genes: SA57_RS15310 or SA57_RS00100 or WP_000864936.1

12. alcohol:NAD+ oxidoreductase (OHOR)
   1-Hydroxymethylnaphthalene + NAD+ ⇌ 1-Naphthaldehyde + H+ + NADH  (cytosol)
   Genes: WP_000864936.1 or SA57_RS00100 or SA57_RS15310

13. Orthophosphoric-monoester phosphohydrolase (alkaline optimum) (OPMEPH)
   H2O + Phosphate monoester ⇌ H+ + alcohol + phosphate  (cytosol)
   Genes: WP_000217910.1 or WP_006890897.1

14. NAD+:peptide-diphthamide N-(ADP-D-ribosyl)transferase (PDT)
   NAD+ + Peptide diphthamide ⇌ H+ + Nicotinamide + Peptide N-(ADP-D-ribosyl)diphthamide  (cytosol)
   Genes: WP_006892659.1 or SA57_RS08380

15. [Acetyl-CoA carboxylase] phosphate phosphohydrolase (PPH)
   [Acetyl-CoA carboxylase] phosphate + H2O ⇌ [Acetyl-CoA carboxylase] + H+ + phosphate  (cytosol)
   Genes: WP_000482226.1

16. Peroxidase (Multiple Substrates) (PRDX), EC 1.11.1.21, 1.11.1.6, 1.11.1.7
   Hydrogen peroxide + methanol → formaldehyde + 2 H2O  (cytosol)
   Genes: (SA57_RS16465 or WP_000019105.1 or SA57_RS08840) or (SA57_RS16465 or WP_000244731.1)

17. Secondary_alcohol:NAD+ oxidoreductase (SOHOR)
   Secondary alcohol + NAD+ ⇌ H+ + Ketone + NADH  (cytosol)
   Genes: WP_000864936.1 or SA57_RS15310 or SA57_RS00100